chitin degradation II (Vibrio) in an organism or community that the file does not name
Subsystem of akk_GCF_018847135.1 (Zhangjyfree/fast-mic-manuscript), a genome-scale metabolic model of an organism or community that the file does not name. It holds 8 reactions and 10 genes.

- H2O + Chitobiose => 2 N-Acetyl-D-glucosamine in the cytosol. chitobiose N-acetylglucosaminohydrolase (EC 3.2.1.52), encoded by NZ_CP072025_1_1018 or NZ_CP072025_1_1189 or NZ_CP072025_1_1846 or NZ_CP072025_1_2131 or NZ_CP072025_1_2132 or NZ_CP072025_1_2531 or NZ_CP072025_1_2544 or NZ_CP072025_1_404 or NZ_CP072025_1_708 or NZ_CP072025_1_813.
- H2O + GA2 => LacCer + N-Acetyl-D-chondrosamine in the cytosol. beta-D-Galactosyl-1,4-beta-D-glucosylceramide N-acetylhexosaminohydrolase (EC 3.2.1.52), encoded by NZ_CP072025_1_1018 or NZ_CP072025_1_1189 or NZ_CP072025_1_1846 or NZ_CP072025_1_2131 or NZ_CP072025_1_2132 or NZ_CP072025_1_2531 or NZ_CP072025_1_2544 or NZ_CP072025_1_404 or NZ_CP072025_1_708 or NZ_CP072025_1_813.
- H2O + Globoside => N-Acetyl-D-chondrosamine + Trihexosylceramide in the cytosol. Trihexosylceramide N-acetylhexosaminohydrolase (EC 3.2.1.52), encoded by NZ_CP072025_1_1018 or NZ_CP072025_1_1189 or NZ_CP072025_1_1846 or NZ_CP072025_1_2131 or NZ_CP072025_1_2132 or NZ_CP072025_1_2531 or NZ_CP072025_1_2544 or NZ_CP072025_1_404 or NZ_CP072025_1_708 or NZ_CP072025_1_813.
- H2O + GM2 => N-Acetyl-D-chondrosamine + GM3 in the cytosol. N-Acetyl-D-galactosaminyl-(N-acetylneuraminyl)-D-galactosyl-D- glucosylceramide N-acetylhexosaminohydrolase (EC 3.2.1.52), encoded by NZ_CP072025_1_1018 or NZ_CP072025_1_1189 or NZ_CP072025_1_1846 or NZ_CP072025_1_2131 or NZ_CP072025_1_2132 or NZ_CP072025_1_2531 or NZ_CP072025_1_2544 or NZ_CP072025_1_404 or NZ_CP072025_1_708 or NZ_CP072025_1_813.
- H2O + Chitobiose => 2 N-Acetyl-beta-D-glucosamine in the cytosol. chitobiose N-acetylglucosaminohydrolase (EC 3.2.1.52), encoded by NZ_CP072025_1_1018 or NZ_CP072025_1_1189 or NZ_CP072025_1_1846 or NZ_CP072025_1_2131 or NZ_CP072025_1_2132 or NZ_CP072025_1_2531 or NZ_CP072025_1_2544 or NZ_CP072025_1_404 or NZ_CP072025_1_708 or NZ_CP072025_1_813.
- H2O + GA2 => LacCer + N-Acetyl-beta-D-galactosamine in the cytosol. beta-D-Galactosyl-1,4-beta-D-glucosylceramide N-acetylhexosaminohydrolase (EC 3.2.1.52), encoded by NZ_CP072025_1_1018 or NZ_CP072025_1_1189 or NZ_CP072025_1_1846 or NZ_CP072025_1_2131 or NZ_CP072025_1_2132 or NZ_CP072025_1_2531 or NZ_CP072025_1_2544 or NZ_CP072025_1_404 or NZ_CP072025_1_708 or NZ_CP072025_1_813.
- H2O + Globoside => Trihexosylceramide + N-Acetyl-beta-D-galactosamine in the cytosol. Trihexosylceramide N-acetylhexosaminohydrolase (EC 3.2.1.52), encoded by NZ_CP072025_1_1018 or NZ_CP072025_1_1189 or NZ_CP072025_1_1846 or NZ_CP072025_1_2131 or NZ_CP072025_1_2132 or NZ_CP072025_1_2531 or NZ_CP072025_1_2544 or NZ_CP072025_1_404 or NZ_CP072025_1_708 or NZ_CP072025_1_813.
- H2O + GM2 => GM3 + N-Acetyl-beta-D-galactosamine in the cytosol. N-Acetyl-D-galactosaminyl-(N-acetylneuraminyl)-D-galactosyl-D- glucosylceramide N-acetylhexosaminohydrolase (EC 3.2.1.52), encoded by NZ_CP072025_1_1018 or NZ_CP072025_1_1189 or NZ_CP072025_1_1846 or NZ_CP072025_1_2131 or NZ_CP072025_1_2132 or NZ_CP072025_1_2531 or NZ_CP072025_1_2544 or NZ_CP072025_1_404 or NZ_CP072025_1_708 or NZ_CP072025_1_813.

Genes: NZ_CP072025_1_1018, NZ_CP072025_1_1189, NZ_CP072025_1_1846, NZ_CP072025_1_2131, NZ_CP072025_1_2132, NZ_CP072025_1_2531, NZ_CP072025_1_2544, NZ_CP072025_1_404, NZ_CP072025_1_708, NZ_CP072025_1_813